Glycerophospholipid metabolism in Methanohalophilus mahii (strain ATCC 35705 / DSM 5219 / SLP)
Subsystem of Path2Models BMID000000140339, a genome-scale metabolic model of Methanohalophilus mahii (strain ATCC 35705 / DSM 5219 / SLP). It holds 10 reactions and 12 genes.
The model assigns no subsystems; reactions are grouped by the KEGG pathway of their KEGG reaction, so a group may be only a fragment of its pathway. Arrows are two-way because the pipeline did not curate directions.

- H(+) + CMP + 3-sn-phosphatidyl-L-serine <=> a CDP-diacylglycerol + L-serine in the intracellular. CDP-diacylglycerol:L-serine 3-phosphatidyltransferase (EC 2.7.8.8), encoded by MMAH_RS01940 [Mmah_0393] or MetaCyc_GHP5_397_MONOMER.
- H(+) + CMP + 3-(3-sn-phosphatidyl)-sn-glycerol 1-phosphate <=> a CDP-diacylglycerol + sn-glycerol 3-phosphate(2-) in the intracellular. CDP-diacylglycerol:sn-glycerol-3-phosphate 3-phosphatidyltransferase (EC 2.7.8.5), encoded by MMAH_RS02160 [Mmah_0436] or MMAH_RS06625 [Mmah_1332].
- H(+) + diphosphate(3-) + a CDP-diacylglycerol <=> H(+) + a 1,2-diacylglycerol-3-phosphate + CTP(3-) in the intracellular. CTP:phosphatidate cytidyltransferase (EC 2.7.7.41), encoded by MetaCyc_GHP5_1443_MONOMER or MetaCyc_GHP5_2016_MONOMER.
- H(+) + diphosphate(3-) + CDP-glycerol(2-) <=> H(+) + CTP(3-) + sn-glycerol 3-phosphate(2-) in the intracellular. CTP:sn-glycerol-3-phosphate cytidylyltransferase (EC 2.7.7.39), encoded by MetaCyc_GHP5_1158_MONOMER.
- H(+) + diphosphate(3-) + CDP-2,3-bis-O-(geranylgeranyl)-sn-glycerol <=> H(+) + 2,3-bis-O-(geranylgeranyl)glycerol 1-phosphate(2-) + CTP(3-) in the intracellular. CTP:2,3-bis-O-(geranylgeranyl)-sn-glycerol-1-phosphate cytidylyltransferase (EC 2.7.7.67), no gene assigned.
- Geranylgeranyl diphosphate + sn-3-O-(geranylgeranyl)glycerol 1-phosphate(2-) <=> diphosphate(3-) + 2,3-bis-O-(geranylgeranyl)glycerol 1-phosphate(2-) in the intracellular. Geranylgeranyl diphosphate:sn-3-O-(geranylgeranyl)glycerol 1-phosphate geranylgeranyltransferase (EC 2.5.1.42), encoded by MetaCyc_GHP5_2041_MONOMER.
- diphosphate(3-) + sn-3-O-(geranylgeranyl)glycerol 1-phosphate(2-) <=> sn-glycerol 1-phosphate(2-) + Geranylgeranyl diphosphate in the intracellular. Geranylgeranyl diphosphate:sn-glyceryl phosphate geranylgeranyltransferase (EC 2.5.1.41), encoded by MetaCyc_GHP5_2024_MONOMER.
- H(+) + NADPH + glycerone phosphate <=> sn-glycerol 1-phosphate(2-) + NADP(+) in the intracellular. sn-Glycerol-1-phosphate:NADP 2-oxidoreductase (EC 1.1.1.261), encoded by MetaCyc_GHP5_1450_MONOMER.
- ethanolamine + 3-sn-phosphatidyl-L-serine <=> sn-glycero-3-phosphoethanolamine zwitterion + L-serine in the intracellular. L-1-phosphatidylethanolamine:L-serine phosphatidyltransferase (EC 2.7.8.29), encoded by MMAH_RS01935 [Mmah_0392].
- H(+) + 3-sn-phosphatidyl-L-serine <=> CO(2) + sn-glycero-3-phosphoethanolamine zwitterion in the intracellular. Phsophatidyl-L-serine carboxy-lyase (EC 4.1.1.65), encoded by MMAH_RS01935 [Mmah_0392] or MetaCyc_GHP5_396_MONOMER.

Genes: MMAH_RS01940, MetaCyc_GHP5_397_MONOMER, MMAH_RS01935, MetaCyc_GHP5_396_MONOMER, MMAH_RS02160, MMAH_RS06625, MetaCyc_GHP5_1450_MONOMER, MetaCyc_GHP5_1158_MONOMER, MetaCyc_GHP5_2041_MONOMER, MetaCyc_GHP5_2024_MONOMER, MetaCyc_GHP5_1443_MONOMER, MetaCyc_GHP5_2016_MONOMER